Microcystis_aeruginosa_PCC_9701_net_KBase_model (jackmeersman/ComputationalBiologyResearch): Valine, leucine and isoleucine degradation
Organism: Microcystis aeruginosa PCC 9701
5 reactions and 3 genes.
The model file names no subsystems; reactions are grouped by the subsystem or pathway that their identifiers have in BiGG, VMH, KEGG or MetaCyc, so a group may be only a fragment of its pathway.

- 2-Oxoglutarate + L-Isoleucine <=> L-Glutamate + 3MOP in the cytosol_0. L-Isoleucine:2-oxoglutarate aminotransferase (EC 2.6.1.42), encoded by kb|g.27461.CDS.1134.
- 2-Oxoglutarate + L-Valine <=> L-Glutamate + 3-Methyl-2-oxobutanoate in the cytosol_0. L-Valine:2-oxoglutarate aminotransferase (EC 2.6.1.42, 2.6.1.6), encoded by kb|g.27461.CDS.1134.
- 2-Oxoglutarate + L-Leucine <=> L-Glutamate + 4MOP in the cytosol_0. L-Leucine:2-oxoglutarate aminotransferase (EC 2.6.1.42, 2.6.1.6, 2.6.1.67), encoded by kb|g.27461.CDS.1134.
- L-Leucine <=> L-beta-Leucine in the cytosol_0. (2S)-alpha-Leucine 2,3-aminomutase (EC 5.4.3.7), encoded by kb|g.27461.CDS.1233.
- Acetyl-CoA + Propionyl-CoA <=> CoA + 2-Methylacetoacetyl-CoA in the cytosol_0. acetyl CoA propanoyl CoA 2 C acetyltransferase (EC 2.3.1.16, 2.3.1.9), encoded by kb|g.27461.CDS.4178.

Genes: kb|g.27461.CDS.1134, kb|g.27461.CDS.1233, kb|g.27461.CDS.4178